LPlantarum (Anna-cell/mimeco): flavin biosynthesis I (bacteria and plants)
Organism: an organism or community that the file does not name
9 reactions and 5 genes.

1. GTP 7,8-8,9-dihydrolase (diphosphate-forming) (rxn00300_c0), EC 3.5.4.25
   3 H2O + GTP => PPi + 3 H+ + Formate + 2,5-Diamino-6-(5'-phosphoribosylamino)-4-pyrimidineone  (cytosol)
   Genes: WP_022638016.1

2. 2,5-Diamino-6-hydroxy-4-(5-phosphoribosylamino)-pyrimidine 2-aminohydrolase (rxn02475_c0), EC 3.5.4.26
   H2O + H+ + 2,5-Diamino-6-(5'-phosphoribosylamino)-4-pyrimidineone => NH3 + 5-Amino-6--5-phosphoribosylaminouracil  (cytosol)
   Genes: WP_013355480.1

3. 5-amino-6-(5-phosphoribitylamino)uracil:NADP+ 1'-oxidoreductase (rxn02474_c0), EC 1.1.1.193
   NADP + 5-Amino-6--5-phosphoribitylaminouracil <=> H+ + NADPH + 5-Amino-6--5-phosphoribosylaminouracil  (cytosol)
   Genes: WP_013355480.1

4. ATP:riboflavin 5'-phosphotransferase (rxn00392_c0), EC 2.7.1.26
   ATP + Riboflavin => H+ + ADP + FMN  (cytosol)
   Genes: WP_003640715.1

5. ATP:FMN adenylyltransferase (rxn00122_c0), EC 2.7.7.2
   ATP + FMN <=> PPi + FAD  (cytosol)
   Genes: WP_003640715.1

6. D-ribulose 5-phosphate formate-lyase (L-3,4-dihydroxybutan-2-one 4-phosphate-forming) (rxn05040_c0), EC 4.1.99.12
   D-Ribulose5-phosphate => H+ + Formate + 3-4-dihydroxy-2-butanone4-phosphate  (cytosol)
   Genes: WP_022638016.1

7. 5-amino-6-(D-ribitylamino)uracil butanedionetransferase (rxn03080_c0), EC 2.5.1.78
   4--1-D-Ribitylamino-5-aminouracil + 3-4-dihydroxy-2-butanone4-phosphate <=> 2 H2O + Phosphate + H+ + 6-7-Dimethyl-8--1-D-ribityllumazine  (cytosol)
   Genes: WP_003640238.1

8. 2,5-diamino-6-ribitylamino-4(3H)-pyrimidinone 5'-phosphate deaminase (rxn10506_c0), EC 3.5.4.26
   H2O + H+ + 2,5-diamino-6-ribitylamino-4(3H)-pyrimidinone 5'-phosphate => NH3 + 5-Amino-6--5-phosphoribitylaminouracil  (cytosol)
   Genes: WP_013355480.1

9. pyrimidine phosphatase (rxn05039_c0), EC 3.1.3.104
   H2O + 5-Amino-6--5-phosphoribitylaminouracil => Phosphate + 4--1-D-Ribitylamino-5-aminouracil  (cytosol)
   Genes: WP_022638220.1

Genes: WP_003640715.1, WP_022638016.1, WP_013355480.1, WP_003640238.1, WP_022638220.1